Pathway: O-Antigen nucleotide sugar biosynthesis - Streptomyces sp. JL1001
KEGG pathway stpj00541
Organism: Streptomyces sp. JL1001 (Prokaryotes > Bacteria > Actinomycetota > Streptomyces)
Derived from the reference map by orthology, which does not show that the pathway is active here.
Only part of this genome's gene assignments is listed here.
Class: Metabolism > Glycan biosynthesis and metabolism

Reactions:
- GDP-mannose => GDP-4-dehydro-6-deoxy-D-mannose. GDP-mannose <=> GDP-4-dehydro-6-deoxy-D-mannose + H2O (R00888, EC 4.2.1.47). Catalysed by GDPmannose 4,6-dehydratase: gmd (R1Y80_29375).
- N-Acetyl-alpha-D-glucosamine 1-phosphate => UDP-N-acetyl-alpha-D-glucosamine. UTP + N-Acetyl-alpha-D-glucosamine 1-phosphate <=> Diphosphate + UDP-N-acetyl-alpha-D-glucosamine (R00416, EC 2.7.7.23). Catalysed by bifunctional UDP-N-acetylglucosamine pyrophosphorylase / glucosamine-1-phosphate N-acetyltransferase: glmU (R1Y80_14290).
